Nucleotide sugar metabolism in Staphylococcus epidermidis VCU144
Subsystem of AGORA2 Staphylococcus epidermidis VCU144, a genome-scale metabolic model of Staphylococcus epidermidis VCU144, version 2.01. It holds 4 reactions and 7 genes.

1. CDP-3,6-dideoxy-D-glucose 2-epimerase
   CDP-3,6-dideoxy-D-glucose <-> CDP-3,6-dideoxy-D-mannose  (cytosol)
   Genes: WP_002468310.1 or SEVCU144_RS04505

2. ADP:glucose-1-phosphate adenylyltransferase
   ADP + D-Glucose 1-phosphate + H+ <-> ADP alpha-D-glucoside(2-) + phosphate  (cytosol)
   Genes: WP_002467814.1

3. ADP:D-ribose-5-phosphate adenylyltransferase
   ADP + H+ + alpha-D-Ribose 5-phosphate <-> ADPribose + phosphate  (cytosol)
   Genes: SEVCU144_RS00025 or tagD [WP_001833002.1]

4. ATP:D-ribose-5-phosphate 1-phosphotransferase
   ATP + alpha-D-Ribose 5-phosphate <-> ADP + H+ + D-Ribose 1,5-bisphosphate  (cytosol)
   Genes: SEVCU144_RS04545 or WP_001829979.1